fatty acid alpha-oxidation I (plants) in Serinicoccus marinus
Subsystem of Serinicoccus-marinus (paromita98/RECONSTRUCTION-OF-GENOME-SCALE-METABOLIC-MODEL), a genome-scale metabolic model of Serinicoccus marinus. It holds 23 reactions and 11 genes.

reaction | equation | compartment | EC | gene rule | PMID
2,5-dioxopentanoate:NADP+ 5-oxidoreductase | H2O + NADP + 2,5-Dioxopentanoate <=> 2 H+ + 2-Oxoglutarate + NADPH | cytosol | 1.2.1.26 | NZ_CP043808_1_1073696_1075090 or NZ_CP043808_1_1169361_1170830 or NZ_CP043808_1_118565_117198 or NZ_CP043808_1_1233613_1234986 or NZ_CP043808_1_1243230_1244666 | -
Acetaldehyde:NAD+ oxidoreductase | H2O + NAD + Acetaldehyde => 2 H+ + NADH + Acetate | cytosol | 1.2.1.5 | NZ_CP043808_1_1169361_1170830 or NZ_CP043808_1_118565_117186 or NZ_CP043808_1_1243230_1244666 | -
3-aminopropanal:NAD+ oxidoreductase | 2 H+ + NADH + beta-Alanine <=> H2O + NAD + 3-Aminopropanal | cytosol | 1.2.1.5 | NZ_CP043808_1_1169361_1170830 or NZ_CP043808_1_118565_117186 or NZ_CP043808_1_1243230_1244666 | -
D-Glyceraldehyde:NAD+ oxidoreductase | H2O + NAD + D-Glyceraldehyde => 2 H+ + NADH + Glycerate | cytosol | 1.2.1.3, 1.1.1.70 | NZ_CP043808_1_1169361_1170830 or NZ_CP043808_1_118565_117198 or NZ_CP043808_1_1243230_1244666 | -
4-Aminobutyraldehyde:NAD+ oxidoreductase | H2O + NADP + 4-Aminobutanal => 2 H+ + NADPH + GABA | cytosol | 1.2.1.3, 1.1.1.70 | NZ_CP043808_1_1169361_1170830 or NZ_CP043808_1_118565_117198 or NZ_CP043808_1_1243230_1244666 | -
4-aminobutanal:NAD+ 1-oxidoreductase | H2O + NAD + 4-Aminobutanal => 2 H+ + NADH + GABA | cytosol | 1.2.1.3, 1.1.1.70 | NZ_CP043808_1_1169361_1170830 or NZ_CP043808_1_118565_117198 or NZ_CP043808_1_1243230_1244666 | -
Indole-3-acetaldehyde:NAD+ oxidoreductase | H2O + NAD + Indoleacetaldehyde <=> 2 H+ + NADH + Indoleacetate | cytosol | 1.2.1.3, 1.1.1.70 | NZ_CP043808_1_1169361_1170830 or NZ_CP043808_1_118565_117198 or NZ_CP043808_1_1243230_1244666 | -
2-Propyn-1-al:NAD+ oxidoreductase | H2O + NAD + 2-Propyn-1-al <=> 2 H+ + NADH + Propynoate | cytosol | 1.2.1.3, 1.1.1.70 | NZ_CP043808_1_1169361_1170830 or NZ_CP043808_1_118565_117198 or NZ_CP043808_1_1243230_1244666 | -
D-Glucuronolactone:NAD+ oxidoreductase | 2 H2O + NAD + Glucurone => 3 H+ + NADH + D-Glucarate | cytosol | 1.2.1.3, 1.1.1.70 | NZ_CP043808_1_1169361_1170830 or NZ_CP043808_1_118565_117198 or NZ_CP043808_1_1243230_1244666 | -
4-Trimethylammoniobutanal:NAD+ 1-oxidoreductase | H2O + NAD + 4-Trimethylammoniobutanal <=> 2 H+ + NADH + gamma-butyrobetaine | cytosol | 1.2.1.47 | NZ_CP043808_1_1169352_1170788 or NZ_CP043808_1_118565_117186 or NZ_CP043808_1_1233613_1234986 or NZ_CP043808_1_1243239_1244684 | -
3,4-Dihydroxyphenylacetaldehyde:NAD+ oxidoreductase | H2O + NAD + Protocatechuatealdehyde <=> 2 H+ + NADH + Homoprotocatechuate | cytosol | 1.2.1.5 | NZ_CP043808_1_1169361_1170830 or NZ_CP043808_1_118433_117195 or NZ_CP043808_1_1233808_1234938 or NZ_CP043808_1_1243218_1244645 | -
(S)-Methylmalonate semialdehyde:NAD+ oxidoreductase | H2O + NAD + 3-Oxo-2-methylpropanoate <=> 2 H+ + NADH + Methylmalonate | cytosol | 1.2.1.3, 1.1.1.70 | NZ_CP043808_1_1169361_1170830 or NZ_CP043808_1_118565_117198 or NZ_CP043808_1_1243230_1244666 | -
Imidazole acetaldehyde:NAD+ oxidoreductase | H2O + NAD + Imidazole acetaldehyde <=> 2 H+ + NADH + 4-Imidazoleacetate | cytosol | 1.2.1.3, 1.1.1.70 | NZ_CP043808_1_1169361_1170830 or NZ_CP043808_1_118565_117198 or NZ_CP043808_1_1243230_1244666 | -
3alpha,7alpha-Dihydroxy-5beta-cholestan-26-al:NAD+ oxidoreductase | H2O + NAD + 3alpha,7alpha-Dihydroxy-5beta-cholestan-26-al <=> 2 H+ + NADH + 3alpha,7alpha-Dihydroxy-5beta-cholestanate | cytosol | 1.2.1.3, 1.1.1.70 | NZ_CP043808_1_1169361_1170830 or NZ_CP043808_1_118565_117198 or NZ_CP043808_1_1243230_1244666 | -
3,4-Dihydroxymandelaldehyde:NAD+ oxidoreductase | H2O + NAD + 3,4-Dihydroxymandelaldehyde <=> 2 H+ + NADH + Dihydroxymandelic acid | cytosol | 1.2.1.5 | NZ_CP043808_1_1169361_1170830 or NZ_CP043808_1_118565_117186 or NZ_CP043808_1_1243230_1244666 | -
3-Methoxy-4-hydroxyphenylglycolaldehyde:NAD+ oxidoreductase | H2O + NAD + 3-Methoxy-4-hydroxyphenylglycolaldehyde <=> 2 H+ + NADH + Vanillylmandelic acid | cytosol | 1.2.1.5 | NZ_CP043808_1_1169361_1170830 or NZ_CP043808_1_118565_117186 or NZ_CP043808_1_1243230_1244666 | -
5-Hydroxyindoleacetaldehyde:NAD+ oxidoreductase | H2O + NAD + 5-Hydroxyindoleacetaldehyde <=> 2 H+ + NADH + 5-Hydroxyindoleacetate | cytosol | 1.2.1.3, 1.1.1.70 | NZ_CP043808_1_1169361_1170830 or NZ_CP043808_1_118565_117198 or NZ_CP043808_1_1243230_1244666 | -
N4-Acetylaminobutanal:NAD+ oxidoreductase | H2O + NAD + N4-Acetylaminobutanal <=> 2 H+ + NADH + 4-Acetamidobutanoate | cytosol | 1.2.1.3, 1.1.1.70 | NZ_CP043808_1_1169361_1170830 or NZ_CP043808_1_118565_117198 or NZ_CP043808_1_1243230_1244666 | -
Chloroacetaldehyde:NAD+ oxidoreductase | H2O + NAD + 2-Chloroethanal <=> 2 H+ + NADH + Chloroacetic acid | cytosol | 1.2.1.3, 1.1.1.70 | NZ_CP043808_1_1169361_1170830 or NZ_CP043808_1_118565_117198 or NZ_CP043808_1_1243230_1244666 | -
Aldehyde:NAD+ oxidoreductase | H2O + NAD + Perillaldehyde <=> 2 H+ + NADH + Perillic acid | cytosol | 1.2.1.3, 1.1.1.70 | NZ_CP043808_1_1169361_1170830 or NZ_CP043808_1_118565_117198 or NZ_CP043808_1_1243230_1244666 | -
1-octanal dehydrogenase (NAD+) | H2O + NAD + octanal <=> 2 H+ + NADH + octanoate | cytosol | 1.2.1.3, 1.1.1.70 | NZ_CP043808_1_1169361_1170830 or NZ_CP043808_1_118565_117198 or NZ_CP043808_1_1243230_1244666 | -
fatty aldehyde dehydrogenase | H2O + NAD + 1-Octanal <=> 2 H+ + NADH + octanoate | cytosol | 1.2.1.3, 1.1.1.70 | NZ_CP043808_1_1169361_1170830 or NZ_CP043808_1_118565_117198 or NZ_CP043808_1_1243230_1244666 | -
3-Butyn-1-al:NAD+ oxidoreductase | H2O + NAD + 3-Butyn-1-al <=> 2 H+ + NADH + 3-Butynoate | cytosol | 1.2.1.3, 1.1.1.70 | NZ_CP043808_1_1169361_1170830 or NZ_CP043808_1_118565_117198 or NZ_CP043808_1_1243230_1244666 | -